Pentose Phosphate Pathway in an organism or community that the file does not name
Subsystem of iECDH1ME8569_1439 (pascalaldo/bigg_models_data), a genome-scale metabolic model of an organism or community that the file does not name. It holds 12 reactions and 14 genes.

1. glucose 6-phosphate dehydrogenase (G6PDH2r), EC 1.1.1.363, 1.1.1.49
   NADP+ + D-Glucose 6-phosphate <=> NADPH + H+ + 6-phospho-D-glucono-1,5-lactone  (cytosol)
   Genes: ECDH1ME8569_1798

2. 6-phosphogluconolactonase (PGL), EC 3.1.1.31
   6-phospho-D-glucono-1,5-lactone + H2O => H+ + 6-Phospho-D-gluconate  (cytosol)
   Genes: ECDH1ME8569_0720

3. 6-phosphogluconate dehydratase (EDD), EC 4.2.1.12
   6-Phospho-D-gluconate => 2-Dehydro-3-deoxy-D-gluconate 6-phosphate + H2O  (cytosol)
   Genes: ECDH1ME8569_1797

4. 2-dehydro-3-deoxy-phosphogluconate aldolase (EDA), EC 4.1.2.14, 4.1.2.55
   2-Dehydro-3-deoxy-D-gluconate 6-phosphate => Pyruvate + Glyceraldehyde 3-phosphate  (cytosol)
   Genes: ECDH1ME8569_1796

5. transaldolase (TALA), EC 2.2.1.2
   Sedoheptulose 7-phosphate + Glyceraldehyde 3-phosphate <=> D-Fructose 6-phosphate + D-Erythrose 4-phosphate  (cytosol)
   Genes: ECDH1ME8569_2389 or ECDH1ME8569_0008

6. Sedoheptulose 1,7-bisphosphate D-glyceraldehyde-3-phosphate-lyase (FBA3), EC 4.1.2, 4.1.2.13
   Sedoheptulose 1,7-bisphosphate <=> D-Erythrose 4-phosphate + Dihydroxyacetone phosphate  (cytosol)
   Genes: ECDH1ME8569_2826

7. transketolase (TKT2), EC 2.2.1.1
   D-Erythrose 4-phosphate + D-Xylulose 5-phosphate <=> D-Fructose 6-phosphate + Glyceraldehyde 3-phosphate  (cytosol)
   Genes: ECDH1ME8569_2390

8. transketolase (TKT1), EC 2.2.1.1
   alpha-D-Ribose 5-phosphate + D-Xylulose 5-phosphate <=> Glyceraldehyde 3-phosphate + Sedoheptulose 7-phosphate  (cytosol)
   Genes: ECDH1ME8569_2390

9. phosphofructokinase (s7p) (PFK_3), EC 2.7.1, 2.7.1.11
   Sedoheptulose 7-phosphate + ATP => Sedoheptulose 1,7-bisphosphate + H+ + ADP  (cytosol)
   Genes: ECDH1ME8569_3785

10. phosphogluconate dehydrogenase (GND), EC 1.1.1.351, 1.1.1.44
   NADP+ + 6-Phospho-D-gluconate => D-Ribulose 5-phosphate + NADPH + CO2  (cytosol)
   Genes: ECDH1ME8569_1965

11. ribulose 5-phosphate 3-epimerase (RPE), EC 5.1.3.1
   D-Ribulose 5-phosphate <=> D-Xylulose 5-phosphate  (cytosol)
   Genes: ECDH1ME8569_4158 or ECDH1ME8569_3265

12. ribose-5-phosphate isomerase (RPI), EC 5.3.1.6
   alpha-D-Ribose 5-phosphate <=> D-Ribulose 5-phosphate  (cytosol)
   Genes: ECDH1ME8569_2815 or ECDH1ME8569_3949